A KEGG organism pathway
Organism: Staphylococcus aureus MS4 (Prokaryotes > Bacteria > Bacilli > Staphylococcus)
Derived from the reference map by orthology, which does not show that the pathway is active here.

## Reaction sequence 1
(1) GTP => 2,5-Diamino-6-(5-phospho-D-ribosylamino)pyrimidin-4(3H)-one. GTP + 4 H2O <=> Formate + 2,5-Diamino-6-(5-phospho-D-ribosylamino)pyrimidin-4(3H)-one + 2 Orthophosphate (R00425, EC 3.5.4.25). Catalysed by 3,4-dihydroxy 2-butanone 4-phosphate synthase / GTP cyclohydrolase II: NI36_09470.
(2) 2,5-Diamino-6-(5-phospho-D-ribosylamino)pyrimidin-4(3H)-one => 5-Amino-6-(5'-phosphoribosylamino)uracil. 2,5-Diamino-6-(5-phospho-D-ribosylamino)pyrimidin-4(3H)-one + H2O <=> 5-Amino-6-(5'-phosphoribosylamino)uracil + Ammonia (R03459, EC 3.5.4.26). Catalysed by diaminohydroxyphosphoribosylaminopyrimidine deaminase / 5-amino-6-(5-phosphoribosylamino)uracil reductase: NI36_09480.
(3) 5-Amino-6-(5'-phosphoribosylamino)uracil => 5-Amino-6-(5'-phospho-D-ribitylamino)uracil. 5-Amino-6-(5'-phospho-D-ribitylamino)uracil + NADP+ <=> 5-Amino-6-(5'-phosphoribosylamino)uracil + NADPH + H+ (R03458, EC 1.1.1.193). Catalysed by diaminohydroxyphosphoribosylaminopyrimidine deaminase / 5-amino-6-(5-phosphoribosylamino)uracil reductase: NI36_09480.
(4) 5-Amino-6-(5'-phospho-D-ribitylamino)uracil => 5-Amino-6-(1-D-ribitylamino)uracil. 5-Amino-6-(5'-phospho-D-ribitylamino)uracil + H2O <=> 5-Amino-6-(1-D-ribitylamino)uracil + Orthophosphate (R07280, EC 3.1.3.104). Catalysed by 5-amino-6-(5-phospho-D-ribitylamino)uracil phosphatase: NI36_04600.
(5) New starting compound: D-Ribulose 5-phosphate => L-3,4-Dihydroxybutan-2-one 4-phosphate. D-Ribulose 5-phosphate <=> L-3,4-Dihydroxybutan-2-one 4-phosphate + Formate (R07281, EC 4.1.99.12). Catalysed by 3,4-dihydroxy 2-butanone 4-phosphate synthase / GTP cyclohydrolase II: NI36_09470.
(6) 5-Amino-6-(1-D-ribitylamino)uracil + L-3,4-Dihydroxybutan-2-one 4-phosphate => 6,7-Dimethyl-8-(D-ribityl)lumazine. 5-Amino-6-(1-D-ribitylamino)uracil + L-3,4-Dihydroxybutan-2-one 4-phosphate <=> 6,7-Dimethyl-8-(D-ribityl)lumazine + 2 H2O + Orthophosphate (R04457, EC 2.5.1.78). Catalysed by 6,7-dimethyl-8-ribityllumazine synthase: NI36_09465.
(7) 6,7-Dimethyl-8-(D-ribityl)lumazine => Riboflavin. 2 6,7-Dimethyl-8-(D-ribityl)lumazine <=> Riboflavin + 5-Amino-6-(1-D-ribitylamino)uracil (R00066, EC 2.5.1.9). Catalysed by riboflavin synthase: NI36_09475.
(8) Riboflavin => FMN. ATP + Riboflavin <=> ADP + FMN (R00549, EC 2.7.1.26). Catalysed by riboflavin kinase / FMN adenylyltransferase: NI36_06210.
(9) FMN => FAD. ATP + FMN <=> Diphosphate + FAD (R00161, EC 2.7.7.2). Catalysed by riboflavin kinase / FMN adenylyltransferase: NI36_06210.

## Reaction sequence 2
(1) Chorismate <=> Isochorismate (R01717, EC 5.4.4.2). Catalysed by menaquinone-specific isochorismate synthase: NI36_04985.
(2) Isochorismate => 2-Succinyl-5-enolpyruvyl-6-hydroxy-3-cyclohexene-1-carboxylate. Isochorismate + 2-Oxoglutarate <=> 2-Succinyl-5-enolpyruvyl-6-hydroxy-3-cyclohexene-1-carboxylate + CO2 (R08165, EC 2.2.1.9). Catalysed by 2-succinyl-5-enolpyruvyl-6-hydroxy-3-cyclohexene-1-carboxylate synthase: NI36_04990.
(3) 2-Succinyl-5-enolpyruvyl-6-hydroxy-3-cyclohexene-1-carboxylate => (1R,6R)-6-Hydroxy-2-succinylcyclohexa-2,4-diene-1-carboxylate. 2-Succinyl-5-enolpyruvyl-6-hydroxy-3-cyclohexene-1-carboxylate <=> (1R,6R)-6-Hydroxy-2-succinylcyclohexa-2,4-diene-1-carboxylate + Pyruvate (R08166, EC 4.2.99.20). Catalysed by 2-succinyl-6-hydroxy-2,4-cyclohexadiene-1-carboxylate synthase: NI36_04995.
(4) (1R,6R)-6-Hydroxy-2-succinylcyclohexa-2,4-diene-1-carboxylate => 2-Succinylbenzoate. 2-Succinylbenzoate + H2O <=> (1R,6R)-6-Hydroxy-2-succinylcyclohexa-2,4-diene-1-carboxylate (R04031, EC 4.2.1.113). Catalysed by o-succinylbenzoate synthase: NI36_09595.
(5) 2-Succinylbenzoate => 2-Succinylbenzoyl-CoA. ATP + 2-Succinylbenzoate + CoA <=> AMP + Diphosphate + 2-Succinylbenzoyl-CoA (R04030, EC 6.2.1.26). Catalysed by o-succinylbenzoate---CoA ligase: NI36_09600.
(6) 2-Succinylbenzoyl-CoA => 1,4-Dihydroxy-2-naphthoyl-CoA. 2-Succinylbenzoyl-CoA <=> 1,4-Dihydroxy-2-naphthoyl-CoA + H2O (R07263, EC 4.1.3.36). Catalysed by naphthoate synthase: NI36_05000.
(7) 1,4-Dihydroxy-2-naphthoyl-CoA => 1,4-Dihydroxy-2-naphthoate. 1,4-Dihydroxy-2-naphthoyl-CoA + H2O <=> 1,4-Dihydroxy-2-naphthoate + CoA (R07262, EC 3.1.2.28). Catalysed by 1,4-dihydroxy-2-naphthoyl-CoA hydrolase: NI36_04465.
(8) 1,4-Dihydroxy-2-naphthoate + all-trans-Polyprenyl diphosphate => Demethylmenaquinol. all-trans-Polyprenyl diphosphate + 1,4-Dihydroxy-2-naphthoate <=> Demethylmenaquinol + Diphosphate + CO2 (R10757, EC 2.5.1.74). Catalysed by 1,4-dihydroxy-2-naphthoate polyprenyltransferase: NI36_04980.
(9) Demethylmenaquinol => Menaquinol. Demethylmenaquinol + S-Adenosyl-L-methionine <=> Menaquinol + S-Adenosyl-L-homocysteine (R09736, EC 2.1.1.163). Catalysed by demethylmenaquinone methyltransferase / 2-methoxy-6-polyprenyl-1,4-benzoquinol methylase: NI36_07265.

## Reaction sequence 3
(1) L-Glutamyl-tRNA(Glu) => (S)-4-Amino-5-oxopentanoate. L-Glutamyl-tRNA(Glu) + NADPH + H+ <=> (S)-4-Amino-5-oxopentanoate + tRNA(Glu) + NADP+ (R04109, EC 1.2.1.70). Catalysed by glutamyl-tRNA reductase: NI36_08945.
(2) (S)-4-Amino-5-oxopentanoate => 5-Aminolevulinate. 5-Aminolevulinate <=> (S)-4-Amino-5-oxopentanoate (R02272, EC 5.4.3.8). Catalysed by glutamate-1-semialdehyde 2,1-aminomutase: NI36_08920.
(3) 5-Aminolevulinate => Porphobilinogen. 2 5-Aminolevulinate <=> Porphobilinogen + 2 H2O (R00036, EC 4.2.1.24). Catalysed by porphobilinogen synthase: NI36_08925.
(4) Porphobilinogen => Hydroxymethylbilane. 4 Porphobilinogen + H2O <=> Hydroxymethylbilane + 4 Ammonia (R00084, EC 2.5.1.61). Catalysed by hydroxymethylbilane synthase: NI36_08935.
(5) Hydroxymethylbilane => Uroporphyrinogen III. Hydroxymethylbilane <=> Uroporphyrinogen III + H2O (R03165, EC 4.2.1.75). Catalysed by uroporphyrinogen-III synthase: NI36_08930.
(6) Uroporphyrinogen III => Coproporphyrinogen III. Uroporphyrinogen III <=> Coproporphyrinogen III + 4 CO2 (R03197, EC 4.1.1.37). Catalysed by uroporphyrinogen decarboxylase: NI36_09780.
(7) Coproporphyrinogen III => Coproporphyrin III. Coproporphyrinogen III + 3 Oxygen <=> Coproporphyrin III + 3 Hydrogen peroxide (R04178, EC 1.3.3.15). Catalysed by protoporphyrinogen/coproporphyrinogen III oxidase: NI36_09770.
(8) Coproporphyrin III => Fe-coproporphyrin III. Fe-coproporphyrin III + 2 H+ <=> Coproporphyrin III + Fe2+ (R11329, EC 4.99.1.9). Catalysed by protoporphyrin/coproporphyrin ferrochelatase: NI36_09775.
(9) Fe-coproporphyrin III => Heme. Fe-coproporphyrin III + 2 Hydrogen peroxide <=> Heme + 2 CO2 + 4 H2O (R11522, EC 1.3.98.5). Catalysed by hydrogen peroxide-dependent heme synthase: NI36_02925.

## Reaction sequence 4 (genes listed for only part of it)
(1) GTP => Formamidopyrimidine nucleoside triphosphate. GTP + H2O <=> Formamidopyrimidine nucleoside triphosphate (R00428, EC 3.5.4.16). Catalysed by GTP cyclohydrolase IB: NI36_02820.
(2) Formamidopyrimidine nucleoside triphosphate => 2,5-Diaminopyrimidine nucleoside triphosphate. Formamidopyrimidine nucleoside triphosphate + H2O <=> 2,5-Diaminopyrimidine nucleoside triphosphate + Formate (R05046, EC 3.5.4.16). Catalysed by GTP cyclohydrolase IB: NI36_02820.
(3) 2,5-Diaminopyrimidine nucleoside triphosphate <=> 2,5-Diamino-6-(5'-triphosphoryl-3',4'-trihydroxy-2'-oxopentyl)-amino-4-oxopyrimidine (R05048, EC 3.5.4.16). Catalysed by GTP cyclohydrolase IB: NI36_02820.
(4) 2,5-Diamino-6-(5'-triphosphoryl-3',4'-trihydroxy-2'-oxopentyl)-amino-4-oxopyrimidine => 7,8-Dihydroneopterin 3'-triphosphate. 7,8-Dihydroneopterin 3'-triphosphate + H2O <=> 2,5-Diamino-6-(5'-triphosphoryl-3',4'-trihydroxy-2'-oxopentyl)-amino-4-oxopyrimidine (R04639, EC 3.5.4.16). Catalysed by GTP cyclohydrolase IB: NI36_02820.
(5) 7,8-Dihydroneopterin 3'-triphosphate => Dihydroneopterin phosphate. Reaction R04638. No gene is listed for this step.
(6) Dihydroneopterin phosphate => 7,8-Dihydroneopterin. Reaction R04621. No gene is listed for this step.
- Alternative to steps 5-6: 7,8-Dihydroneopterin 3'-triphosphate => 7,8-Dihydroneopterin. 7,8-Dihydroneopterin 3'-triphosphate + 3 H2O <=> 7,8-Dihydroneopterin + 3 Orthophosphate (R04620, EC 3.1.3.1). Catalysed by alkaline phosphatase: NI36_13210.
(7) 7,8-Dihydroneopterin => 6-(Hydroxymethyl)-7,8-dihydropterin. 7,8-Dihydroneopterin <=> Glycolaldehyde + 6-(Hydroxymethyl)-7,8-dihydropterin (R03504, EC 4.1.2.25). Catalysed by 7,8-dihydroneopterin aldolase/epimerase/oxygenase: NI36_02470.
(8) 6-(Hydroxymethyl)-7,8-dihydropterin => 6-Hydroxymethyl-7,8-dihydropterin diphosphate. ATP + 6-(Hydroxymethyl)-7,8-dihydropterin <=> AMP + 6-Hydroxymethyl-7,8-dihydropterin diphosphate (R03503, EC 2.7.6.3). Catalysed by 2-amino-4-hydroxy-6-hydroxymethyldihydropteridine diphosphokinase: NI36_02475.
(9) From the product of step 7: 6-(Hydroxymethyl)-7,8-dihydropterin => Dihydropteroate. 6-(Hydroxymethyl)-7,8-dihydropterin + 4-Aminobenzoate <=> Dihydropteroate + H2O (R03066, EC 2.5.1.15). Catalysed by dihydropteroate synthase: NI36_02465.
(10) From the product of step 8: 6-Hydroxymethyl-7,8-dihydropterin diphosphate => Dihydropteroate. 6-Hydroxymethyl-7,8-dihydropterin diphosphate + 4-Aminobenzoate <=> Diphosphate + Dihydropteroate (R03067, EC 2.5.1.15). Catalysed by dihydropteroate synthase: NI36_02465.
(11) Dihydropteroate => Dihydrofolate. ATP + Dihydropteroate + L-Glutamate <=> ADP + Orthophosphate + Dihydrofolate (R02237, EC 6.3.2.12, 6.3.2.17). Catalysed by dihydrofolate synthase / folylpolyglutamate synthase: NI36_08895.
(12) Dihydrofolate <=> Tetrahydrofolate. Tetrahydrofolate + NAD+ <=> Dihydrofolate + NADH + H+ (R00936, EC 1.5.1.3). Catalysed by dihydrofolate reductase: NI36_07045. Alternatively: Tetrahydrofolate + NADP+ <=> Dihydrofolate + NADPH + H+ (R00939, EC 1.5.1.3). Catalysed by dihydrofolate reductase: NI36_07045.

## Reaction sequence 5
(1) UMP <=> UDP. ATP + UMP <=> ADP + UDP (R00158, EC 2.7.4.22). Catalysed by uridylate kinase: pyrH (NI36_06140).
(2) UDP <=> UTP. ATP + UDP <=> ADP + UTP (R00156, EC 2.7.4.6). Catalysed by nucleoside-diphosphate kinase: NI36_07255.
(3) UTP => CTP. ATP + UTP + Ammonia <=> ADP + Orthophosphate + CTP (R00571, EC 6.3.4.2). Catalysed by CTP synthase: NI36_10440. Alternatively: ATP + UTP + L-Glutamine + H2O <=> ADP + Orthophosphate + CTP + L-Glutamate (R00573, EC 6.3.4.2). Catalysed by CTP synthase: NI36_10440.
(4) CTP <=> CDP. ATP + CDP <=> ADP + CTP (R00570, EC 2.7.4.6). Catalysed by nucleoside-diphosphate kinase: NI36_07255.

## Reaction sequence 6
(1) L-Valine <=> 3-Methyl-2-oxobutanoic acid. L-Valine + 2-Oxoglutarate <=> 3-Methyl-2-oxobutanoic acid + L-Glutamate (R01214, EC 2.6.1.42). Catalysed by branched-chain amino acid aminotransferase: NI36_02755.
(2) 3-Methyl-2-oxobutanoic acid => 2-Dehydropantoate. 5,10-Methylenetetrahydrofolate + 3-Methyl-2-oxobutanoic acid + H2O <=> Tetrahydrofolate + 2-Dehydropantoate (R01226, EC 2.1.2.11). Catalysed by 3-methyl-2-oxobutanoate hydroxymethyltransferase: NI36_13025.
(3) 2-Dehydropantoate => (R)-Pantoate. (R)-Pantoate + NADP+ <=> 2-Dehydropantoate + NADPH + H+ (R02472, EC 1.1.1.169). Catalysed by 2-dehydropantoate 2-reductase: NI36_12150, NI36_13030.
(4) New starting compound: L-Aspartate => beta-Alanine. L-Aspartate <=> beta-Alanine + CO2 (R00489, EC 4.1.1.11). Catalysed by aspartate 1-decarboxylase: NI36_13015.
(5) (R)-Pantoate + beta-Alanine => Pantothenate. ATP + (R)-Pantoate + beta-Alanine <=> AMP + Diphosphate + Pantothenate (R02473, EC 6.3.2.1). Catalysed by pantoate--beta-alanine ligase: NI36_13020.

## Reaction sequence 7
(1) Pantothenate => D-4'-Phosphopantothenate. ATP + Pantothenate <=> ADP + D-4'-Phosphopantothenate (R03018, EC 2.7.1.33). Catalysed by type II pantothenate kinase: NI36_10460.
(2) D-4'-Phosphopantothenate => (R)-4'-Phosphopantothenoyl-L-cysteine. CTP + D-4'-Phosphopantothenate + L-Cysteine <=> CMP + Diphosphate + (R)-4'-Phosphopantothenoyl-L-cysteine (R04231, EC 6.3.2.5). Catalysed by phosphopantothenoylcysteine decarboxylase / phosphopantothenate---cysteine ligase: NI36_05885.
(3) (R)-4'-Phosphopantothenoyl-L-cysteine => Pantetheine 4'-phosphate. (R)-4'-Phosphopantothenoyl-L-cysteine <=> Pantetheine 4'-phosphate + CO2 (R03269, EC 4.1.1.36). Catalysed by phosphopantothenoylcysteine decarboxylase / phosphopantothenate---cysteine ligase: NI36_05885.
(4) Pantetheine 4'-phosphate => Dephospho-CoA. ATP + Pantetheine 4'-phosphate <=> Diphosphate + Dephospho-CoA (R03035, EC 2.7.7.3). Catalysed by pantetheine-phosphate adenylyltransferase: coaD (NI36_05410).
(5) Dephospho-CoA => CoA. ATP + Dephospho-CoA <=> ADP + CoA (R00130, EC 2.7.1.24). Catalysed by dephospho-CoA kinase: NI36_09035.

## Reaction sequence 8
(1) Pimeloyl-[acyl-carrier protein] => 8-Amino-7-oxononanoate. Pimeloyl-[acyl-carrier protein] + L-Alanine <=> 8-Amino-7-oxononanoate + Acyl-carrier protein + CO2 (R10124, EC 2.3.1.47). Catalysed by 8-amino-7-oxononanoate synthase: NI36_12025.
(2) New starting compound: Pimeloyl-CoA => 8-Amino-7-oxononanoate. Pimeloyl-CoA + L-Alanine <=> 8-Amino-7-oxononanoate + CoA + CO2 (R03210, EC 2.3.1.47). Catalysed by 8-amino-7-oxononanoate synthase: NI36_12025.
(3) 8-Amino-7-oxononanoate => 7,8-Diaminononanoate. S-Adenosyl-L-methionine + 8-Amino-7-oxononanoate <=> S-Adenosyl-4-methylthio-2-oxobutanoate + 7,8-Diaminononanoate (R03231, EC 2.6.1.62). Catalysed by adenosylmethionine---8-amino-7-oxononanoate aminotransferase: NI36_12035.
(4) 7,8-Diaminononanoate => Dethiobiotin. ATP + 7,8-Diaminononanoate + CO2 <=> ADP + Orthophosphate + Dethiobiotin (R03182, EC 6.3.3.3). Catalysed by dethiobiotin synthetase: NI36_12040.
(5) Dethiobiotin => Biotin. Dethiobiotin + Sulfur donor + 2 S-Adenosyl-L-methionine + 2 e- + 2 H+ <=> Biotin + 2 L-Methionine + 2 5'-Deoxyadenosine (R01078, EC 2.8.1.6). Catalysed by biotin synthase: NI36_12030.

## Reaction sequence 9
(1) GTP => (8S)-3',8-Cyclo-7,8-dihydroguanosine 5'-triphosphate. GTP + S-Adenosyl-L-methionine + Reduced acceptor <=> (8S)-3',8-Cyclo-7,8-dihydroguanosine 5'-triphosphate + 5'-Deoxyadenosine + L-Methionine + Acceptor (R09394, EC 4.1.99.22). Catalysed by GTP 3',8-cyclase: NI36_11185.
(2) (8S)-3',8-Cyclo-7,8-dihydroguanosine 5'-triphosphate => Precursor Z. (8S)-3',8-Cyclo-7,8-dihydroguanosine 5'-triphosphate + H2O <=> Precursor Z + Diphosphate (R11372, EC 4.6.1.17). Catalysed by cyclic pyranopterin monophosphate synthase: NI36_11215.
(3) Precursor Z => Molybdopterin. Precursor Z + 2 Thiocarboxy-[sulfur-carrier protein] <=> Molybdopterin + 2 Sulfur-carrier protein (R09395, EC 2.8.1.12). Catalysed by molybdopterin synthase catalytic subunit: NI36_11200.
(4) Molybdopterin => Adenylated molybdopterin. ATP + Molybdopterin <=> Diphosphate + Adenylated molybdopterin (R09726, EC 2.7.7.75). Catalysed by molybdopterin adenylyltransferase: NI36_11220.
(5) Adenylated molybdopterin => Molybdoenzyme molybdenum cofactor. Adenylated molybdopterin + Molybdate <=> Molybdoenzyme molybdenum cofactor + AMP + H2O (R09735, EC 2.10.1.1). Catalysed by molybdopterin molybdotransferase: NI36_11210.

## Reaction sequence 10
(1) Tetrahydrofolate => 5,10-Methylenetetrahydrofolate. 5,10-Methylenetetrahydrofolate + Glycine + H2O <=> Tetrahydrofolate + L-Serine (R00945, EC 2.1.2.1). Catalysed by glycine hydroxymethyltransferase: NI36_10370.
(2) 5,10-Methylenetetrahydrofolate <=> 5,10-Methenyltetrahydrofolate. 5,10-Methylenetetrahydrofolate + NADP+ <=> 5,10-Methenyltetrahydrofolate + NADPH (R01220, EC 1.5.1.5). Catalysed by methylenetetrahydrofolate dehydrogenase (NADP+) / methenyltetrahydrofolate cyclohydrolase: NI36_05095.
(3) 5,10-Methenyltetrahydrofolate <=> 10-Formyltetrahydrofolate. 5,10-Methenyltetrahydrofolate + H2O <=> 10-Formyltetrahydrofolate + H+ (R01655, EC 3.5.4.9). Catalysed by methylenetetrahydrofolate dehydrogenase (NADP+) / methenyltetrahydrofolate cyclohydrolase: NI36_05095.
(4) 10-Formyltetrahydrofolate => Tetrahydrofolate. Tetrahydrofolate + Formate + ATP <=> ADP + Orthophosphate + 10-Formyltetrahydrofolate (R00943, EC 6.3.4.3). Catalysed by formate--tetrahydrofolate ligase: NI36_09285.

## Reaction sequence 11
(1) Octanoyl-[acp] => [Glycine cleavage system H]-N6-octanoyl-L-lysine. Octanoyl-[acp] + Glycine cleavage system H <=> [Glycine cleavage system H]-N6-octanoyl-L-lysine + Acyl-carrier protein (R12428, EC 2.3.1.181). Catalysed by lipoyl(octanoyl) transferase: NI36_08270.
(2) [Glycine cleavage system H]-N6-octanoyl-L-lysine => Dihydrolipoylprotein. [Glycine cleavage system H]-N6-octanoyl-L-lysine + [Fe-S] cluster scaffold protein carrying a [4Fe-4S]2+ cluster + 2 S-Adenosyl-L-methionine + 2 Reduced [2Fe-2S] ferredoxin + 8 H+ <=> Dihydrolipoylprotein + [Fe-S] cluster scaffold protein + 2 Hydrogen sulfide + 4 Fe2+ + 2 L-Methionine + 2 5'-Deoxyadenosine + 2 Oxidized [2Fe-2S] ferredoxin (R12424, EC 2.8.1.8). Catalysed by lipoyl synthase: NI36_04365.
(3) Dihydrolipoylprotein => Enzyme N6-(dihydrolipoyl)lysine. Dihydrolipoylprotein + Lipoyl-carrier protein E2 <=> Glycine cleavage system H + Enzyme N6-(dihydrolipoyl)lysine (R12432, EC 2.3.1.204). Catalysed by lipoyl-[GcvH]:protein N-lipoyltransferase: NI36_02935.

## Reaction sequence 12 (genes listed for only part of it)
(1) L-Glutamate => L-Glutamyl-tRNA(Glu). tRNA(Glu) + L-Glutamate + ATP <=> L-Glutamyl-tRNA(Glu) + Diphosphate + AMP (R05578, EC 6.1.1.24). Catalysed by nondiscriminating glutamyl-tRNA synthetase: NI36_02625.
(2) L-Glutamyl-tRNA(Glu) => (S)-4-Amino-5-oxopentanoate. Reaction R04109 (NI36_08945), as in step 1 of reaction sequence 3.
(3) (S)-4-Amino-5-oxopentanoate => 5-Aminolevulinate. Reaction R02272 (NI36_08920), as in step 2 of reaction sequence 3.
(4) 5-Aminolevulinate => Porphobilinogen. Reaction R00036 (NI36_08925), as in step 3 of reaction sequence 3.
(5) Porphobilinogen => Hydroxymethylbilane. Reaction R00084 (NI36_08935), as in step 4 of reaction sequence 3.
(6) Hydroxymethylbilane => Uroporphyrinogen III. Reaction R03165 (NI36_08930), as in step 5 of reaction sequence 3.
(7) Uroporphyrinogen III => Coproporphyrinogen III. Reaction R03197 (NI36_09780), as in step 6 of reaction sequence 3.
(8) Coproporphyrinogen III => Protoporphyrinogen IX. Reaction R03220 or R06895. No gene is listed for this step.
(9) Protoporphyrinogen IX => Protoporphyrin. Protoporphyrinogen IX + 3 Oxygen <=> Protoporphyrin + 3 Hydrogen peroxide (R03222, EC 1.3.3.4). Catalysed by protoporphyrinogen/coproporphyrinogen III oxidase: NI36_09770.
(10) Protoporphyrin => Heme. Protoporphyrin + Fe2+ <=> Heme + 2 H+ (R00310, EC 4.98.1.1). Catalysed by protoporphyrin/coproporphyrin ferrochelatase: NI36_09775.

## Reaction sequence 13 (genes listed for only part of it)
(1) Malonyl-[acyl-carrier protein] => Malonyl-[acp] methyl ester. Reaction R09543. No gene is listed for this step.
(2) Malonyl-[acp] methyl ester => 3-Ketoglutaryl-[acp] methyl ester. Malonyl-[acp] methyl ester + Malonyl-[acyl-carrier protein] <=> 3-Ketoglutaryl-[acp] methyl ester + CO2 + Acyl-carrier protein (R10115, EC 2.3.1.179). Catalysed by 3-oxoacyl-[acyl-carrier-protein] synthase II: NI36_04665.
(3) 3-Ketoglutaryl-[acp] methyl ester => 3-Hydroxyglutaryl-[acp] methyl ester. 3-Ketoglutaryl-[acp] methyl ester + NADPH + H+ <=> 3-Hydroxyglutaryl-[acp] methyl ester + NADP+ (R10116, EC 1.1.1.100). Catalysed by 3-oxoacyl-[acyl-carrier protein] reductase: NI36_05985, NI36_06250.
(4) 3-Hydroxyglutaryl-[acp] methyl ester => Enoylglutaryl-[acp] methyl ester. 3-Hydroxyglutaryl-[acp] methyl ester <=> Enoylglutaryl-[acp] methyl ester + H2O (R10117, EC 4.2.1.59). Catalysed by 3-hydroxyacyl-[acyl-carrier-protein] dehydratase: NI36_10290.
(5) Enoylglutaryl-[acp] methyl ester => Glutaryl-[acp] methyl ester. Enoylglutaryl-[acp] methyl ester + NADPH + H+ <=> Glutaryl-[acp] methyl ester + NADP+ (R10118, EC 1.3.1.10). Catalysed by enoyl-[acyl-carrier protein] reductase I: NI36_04800.
(6) Glutaryl-[acp] methyl ester => 3-Ketopimeloyl-[acp] methyl ester. Glutaryl-[acp] methyl ester + Malonyl-[acyl-carrier protein] <=> 3-Ketopimeloyl-[acp] methyl ester + CO2 + Acyl-carrier protein (R10119, EC 2.3.1.179). Catalysed by 3-oxoacyl-[acyl-carrier-protein] synthase II: NI36_04665.
(7) 3-Ketopimeloyl-[acp] methyl ester => 3-Hydroxypimeloyl-[acp] methyl ester. 3-Ketopimeloyl-[acp] methyl ester + NADPH + H+ <=> 3-Hydroxypimeloyl-[acp] methyl ester + NADP+ (R10120, EC 1.1.1.100). Catalysed by 3-oxoacyl-[acyl-carrier protein] reductase: NI36_05985, NI36_06250.
(8) 3-Hydroxypimeloyl-[acp] methyl ester => Enoylpimeloyl-[acp] methyl ester. 3-Hydroxypimeloyl-[acp] methyl ester <=> Enoylpimeloyl-[acp] methyl ester + H2O (R10121, EC 4.2.1.59). Catalysed by 3-hydroxyacyl-[acyl-carrier-protein] dehydratase: NI36_10290.
(9) Enoylpimeloyl-[acp] methyl ester => Pimeloyl-[acyl-carrier protein] methyl ester. Enoylpimeloyl-[acp] methyl ester + NADPH + H+ <=> Pimeloyl-[acyl-carrier protein] methyl ester + NADP+ (R10122, EC 1.3.1.10). Catalysed by enoyl-[acyl-carrier protein] reductase I: NI36_04800.
(10) Pimeloyl-[acyl-carrier protein] methyl ester => Pimeloyl-[acyl-carrier protein]. Reaction R09725. No gene is listed for this step.

## Reaction sequence 14 (genes listed for only part of it)
(1) L-Glutamyl-tRNA(Glu) => (S)-4-Amino-5-oxopentanoate. Reaction R04109 (NI36_08945), as in step 1 of reaction sequence 3.
(2) (S)-4-Amino-5-oxopentanoate => 5-Aminolevulinate. Reaction R02272 (NI36_08920), as in step 2 of reaction sequence 3.
(3) 5-Aminolevulinate => Porphobilinogen. Reaction R00036 (NI36_08925), as in step 3 of reaction sequence 3.
(4) Porphobilinogen => Hydroxymethylbilane. Reaction R00084 (NI36_08935), as in step 4 of reaction sequence 3.
(5) Hydroxymethylbilane => Uroporphyrinogen III. Reaction R03165 (NI36_08930), as in step 5 of reaction sequence 3.
(6) Uroporphyrinogen III => Precorrin 2. 2 S-Adenosyl-L-methionine + Uroporphyrinogen III <=> 2 S-Adenosyl-L-homocysteine + Precorrin 2 (R03194, EC 2.1.1.107). Catalysed by uroporphyrin-III C-methyltransferase: NI36_11875.
(7) Precorrin 2 => Sirohydrochlorin. Precorrin 2 + NAD+ <=> Sirohydrochlorin + NADH + H+ (R03947, EC 1.3.1.76). Catalysed by precorrin-2 dehydrogenase: NI36_13145.
(8) Sirohydrochlorin => Siroheme. Reaction R02864. No gene is listed for this step.

## Reaction sequence 15
(1) L-Glutamine => Carbamoyl phosphate. 2 ATP + L-Glutamine + HCO3- + H2O <=> 2 ADP + Orthophosphate + L-Glutamate + Carbamoyl phosphate (R00575, EC 6.3.5.5). Catalysed by carbamoyl-phosphate synthase large subunit: NI36_05845; carbamoyl-phosphate synthase small subunit: NI36_05840.
(2) Carbamoyl phosphate => N-Carbamoyl-L-aspartate. Carbamoyl phosphate + L-Aspartate <=> Orthophosphate + N-Carbamoyl-L-aspartate (R01397, EC 2.1.3.2). Catalysed by aspartate carbamoyltransferase catalytic subunit: NI36_05830.
(3) N-Carbamoyl-L-aspartate => (S)-Dihydroorotate. (S)-Dihydroorotate + H2O <=> N-Carbamoyl-L-aspartate (R01993, EC 3.5.2.3). Catalysed by dihydroorotase: NI36_05835.
(4) (S)-Dihydroorotate => Orotate. (S)-Dihydroorotate + Fumarate <=> Orotate + Succinate (R01867, EC 1.3.98.1). Catalysed by dihydroorotate dehydrogenase (fumarate): NI36_12960.
(5) Orotate + 5-Phospho-alpha-D-ribose 1-diphosphate => Orotidine 5'-phosphate. Orotidine 5'-phosphate + Diphosphate <=> Orotate + 5-Phospho-alpha-D-ribose 1-diphosphate (R01870, EC 2.4.2.10). Catalysed by orotate phosphoribosyltransferase: NI36_05855.
(6) Orotidine 5'-phosphate => UMP. Orotidine 5'-phosphate <=> UMP + CO2 (R00965, EC 4.1.1.23). Catalysed by orotidine-5'-phosphate decarboxylase: NI36_05850.

## Reaction sequence 16 (genes listed for only part of it)
(1) IMP => N6-(1,2-Dicarboxyethyl)-AMP. GTP + IMP + L-Aspartate <=> GDP + Orthophosphate + N6-(1,2-Dicarboxyethyl)-AMP (R01135, EC 6.3.4.4). Catalysed by adenylosuccinate synthase: NI36_00090.
(2) N6-(1,2-Dicarboxyethyl)-AMP => AMP. Reaction R01083. No gene is listed for this step.
(3) AMP => ADP. ATP + AMP <=> 2 ADP (R00127, EC 2.7.4.3). Catalysed by adenylate kinase: NI36_10980.
(4) ADP => ATP. ATP + NDP <=> ADP + Nucleoside triphosphate (R00331, EC 2.7.4.6). Catalysed by nucleoside-diphosphate kinase: NI36_07255.

## Further reactions
- Adenylyl-[sulfur-carrier protein] => Thiocarboxy-[sulfur-carrier protein]. [Enzyme]-S-sulfanylcysteine + Adenylyl-[sulfur-carrier protein] + Reduced acceptor <=> AMP + Thiocarboxy-[sulfur-carrier protein] + [Enzyme]-cysteine + Acceptor (R07461, EC 2.8.1.4). Catalysed by tRNA uracil 4-sulfurtransferase: NI36_09175.
- 4-Amino-2-methyl-5-(phosphooxymethyl)pyrimidine => 4-Amino-5-hydroxymethyl-2-methylpyrimidine diphosphate. ATP + 4-Amino-2-methyl-5-(phosphooxymethyl)pyrimidine <=> ADP + 4-Amino-5-hydroxymethyl-2-methylpyrimidine diphosphate (R04509, EC 2.7.4.7). Catalysed by hydroxymethylpyrimidine/phosphomethylpyrimidine kinase: NI36_10245.
- 4-Amino-5-hydroxymethyl-2-methylpyrimidine diphosphate + 2-(2-Carboxy-4-methylthiazol-5-yl)ethyl phosphate => Thiamin monophosphate. 4-Amino-5-hydroxymethyl-2-methylpyrimidine diphosphate + 2-(2-Carboxy-4-methylthiazol-5-yl)ethyl phosphate <=> Thiamin monophosphate + Diphosphate + CO2 (R10712, EC 2.5.1.3). Catalysed by thiamine-phosphate pyrophosphorylase: thiE (NI36_10235).
- 2-Methoxy-6-all-trans-polyprenyl-1,4-benzoquinol => 5-Methoxy-2-methyl-3-(all-trans-polyprenyl)benzene-1,4-diol. S-Adenosyl-L-methionine + 2-Methoxy-6-all-trans-polyprenyl-1,4-benzoquinol <=> S-Adenosyl-L-homocysteine + 5-Methoxy-2-methyl-3-(all-trans-polyprenyl)benzene-1,4-diol (R09737, EC 2.1.1.201). Catalysed by demethylmenaquinone methyltransferase / 2-methoxy-6-polyprenyl-1,4-benzoquinol methylase: NI36_07265.
- Nicotinate D-ribonucleotide => Deamino-NAD+. ATP + Nicotinate D-ribonucleotide <=> Diphosphate + Deamino-NAD+ (R03005, EC 2.7.7.18). Catalysed by nicotinate-nucleotide adenylyltransferase: NI36_08575.
- D-Fructose 6-phosphate => D-Mannose 6-phosphate. D-Mannose 6-phosphate <=> D-Fructose 6-phosphate (R00772, EC 5.3.1.8). Catalysed by mannose-6-phosphate isomerase: NI36_10530, NI36_13290.
- D-Glucose 1-phosphate => UDP-glucose. UTP + D-Glucose 1-phosphate <=> Diphosphate + UDP-glucose (R00289, EC 2.7.7.9). Catalysed by UTP--glucose-1-phosphate uridylyltransferase: NI36_12455.
- Thiamin monophosphate => Thiamine. Thiamin monophosphate + H2O <=> Thiamine + Orthophosphate (R02135, EC 3.1.3.1). Catalysed by alkaline phosphatase: NI36_13210.
- Thiamine => Thiamin diphosphate. ATP + Thiamine <=> AMP + Thiamin diphosphate (R00619, EC 2.7.6.2). Catalysed by thiamine pyrophosphokinase: NI36_05945.
- Pimelate => Pimeloyl-CoA. ATP + Pimelate + CoA <=> AMP + Diphosphate + Pimeloyl-CoA (R03209, EC 6.2.1.14). Catalysed by 6-carboxyhexanoate--CoA ligase: NI36_12020.
- 3-Aminopropanal => beta-Alanine. 3-Aminopropanal + NAD+ + H2O <=> beta-Alanine + NADH + H+ (R00904, EC 1.2.1.3). Catalysed by aldehyde dehydrogenase (NAD+): NI36_00770, NI36_10415.
- 8-Amino-7-(carboxyamino)nonanoate => Dethiobiotin. 8-Amino-7-(carboxyamino)nonanoate + ATP <=> Dethiobiotin + ADP + Orthophosphate (R12934, EC 6.3.3.3). Catalysed by dethiobiotin synthetase: NI36_12040.
- [Lipoyl-carrier protein E2]-N6-octanoyl-L-lysine => Enzyme N6-(dihydrolipoyl)lysine. [Lipoyl-carrier protein E2]-N6-octanoyl-L-lysine + [Fe-S] cluster scaffold protein carrying a [4Fe-4S]2+ cluster + 2 S-Adenosyl-L-methionine + 2 Reduced [2Fe-2S] ferredoxin + 8 H+ <=> Enzyme N6-(dihydrolipoyl)lysine + [Fe-S] cluster scaffold protein + 2 Hydrogen sulfide + 4 Fe2+ + 2 L-Methionine + 2 5'-Deoxyadenosine + 2 Oxidized [2Fe-2S] ferredoxin (R12423, EC 2.8.1.8). Catalysed by lipoyl synthase: NI36_04365.
- D-Ribose 5-phosphate + D-Glyceraldehyde 3-phosphate + L-Glutamine => Pyridoxal phosphate. D-Ribose 5-phosphate + D-Glyceraldehyde 3-phosphate + L-Glutamine <=> Pyridoxal phosphate + L-Glutamate + 3 H2O + Orthophosphate (R10089, EC 4.3.3.6). Catalysed by pyridoxal 5'-phosphate synthase pdxS subunit: NI36_02575; pyridoxal 5'-phosphate synthase pdxT subunit: NI36_02580.
- Chorismate => 4-Amino-4-deoxychorismate. Chorismate + L-Glutamine <=> 4-Amino-4-deoxychorismate + L-Glutamate (R01716, EC 2.6.1.85). Catalysed by para-aminobenzoate synthetase component II: NI36_03590; para-aminobenzoate synthetase component I: NI36_03595.
- 4-Amino-4-deoxychorismate => 4-Aminobenzoate. 4-Amino-4-deoxychorismate <=> 4-Aminobenzoate + Pyruvate (R05553, EC 4.1.3.38). Catalysed by 4-amino-4-deoxychorismate lyase: NI36_03600.
- Heme => Heme O. Heme + H2O + trans,trans-Farnesyl diphosphate <=> Heme O + Diphosphate (R07411, EC 2.5.1.141). Catalysed by heme o synthase: NI36_05365.
- Heme O => Heme A. Heme O + H2O + 2 Acceptor <=> Heme A + 2 Reduced acceptor (R07412, EC 1.17.99.9). Catalysed by heme a synthase: NI36_05360.
- GTP => 7,8-Dihydroneopterin 3'-triphosphate. GTP + H2O <=> 7,8-Dihydroneopterin 3'-triphosphate + Formate (R00424, EC 3.5.4.16). Catalysed by GTP cyclohydrolase IB: NI36_02820.
- 7,8-Dihydroneopterin 3'-triphosphate => 6-Pyruvoyltetrahydropterin. 7,8-Dihydroneopterin 3'-triphosphate <=> 6-Pyruvoyltetrahydropterin + Triphosphate (R04286, EC 4.2.3.12). Catalysed by 6-pyruvoyltetrahydropterin/6-carboxytetrahydropterin synthase: NI36_03580.
- 4-Methyl-5-(2-phosphooxyethyl)thiazole + 4-Amino-5-hydroxymethyl-2-methylpyrimidine diphosphate => Thiamin monophosphate. 4-Amino-5-hydroxymethyl-2-methylpyrimidine diphosphate + 4-Methyl-5-(2-phosphooxyethyl)thiazole <=> Diphosphate + Thiamin monophosphate (R03223, EC 2.5.1.3). Catalysed by thiamine-phosphate pyrophosphorylase: thiE.
- NAD+ => NADP+. ATP + NAD+ <=> ADP + NADP+ (R00104, EC 2.7.1.23). Catalysed by NAD+ kinase: ppnK (NI36_04780).
- Dihydrofolate <=> Folate. Dihydrofolate + NAD+ <=> Folate + NADH + H+ (R02235, EC 1.5.1.3). Catalysed by dihydrofolate reductase: NI36_07045.
- Folate => Tetrahydrofolate. Tetrahydrofolate + 2 NAD+ <=> Folate + 2 NADH + 2 H+ (R00937, EC 1.5.1.3). Catalysed by dihydrofolate reductase: NI36_07045.
- Tetrahydrofolate <=> THF-L-glutamate. ATP + Tetrahydrofolate + L-Glutamate <=> ADP + Orthophosphate + THF-L-glutamate (R00942, EC 6.3.2.17). Catalysed by dihydrofolate synthase / folylpolyglutamate synthase: NI36_08895.
- Folate => Tetrahydrofolate. Tetrahydrofolate + 2 NADP+ <=> Folate + 2 NADPH + 2 H+ (R00940, EC 1.5.1.3). Catalysed by dihydrofolate reductase: NI36_07045.
- Dihydrofolate <=> Folate. Dihydrofolate + NADP+ <=> Folate + NADPH + H+ (R02236, EC 1.5.1.3). Catalysed by dihydrofolate reductase: NI36_07045.
- Thiamine => 5-(2-Hydroxyethyl)-4-methylthiazole + 4-Amino-5-hydroxymethyl-2-methylpyrimidine. Thiamine + H2O <=> 4-Amino-5-hydroxymethyl-2-methylpyrimidine + 5-(2-Hydroxyethyl)-4-methylthiazole + H+ (R02133, EC 3.5.99.2). Catalysed by thiaminase (transcriptional activator TenA): NI36_10250.
- 4-Amino-5-hydroxymethyl-2-methylpyrimidine => 4-Amino-2-methyl-5-(phosphooxymethyl)pyrimidine. ATP + 4-Amino-5-hydroxymethyl-2-methylpyrimidine <=> ADP + 4-Amino-2-methyl-5-(phosphooxymethyl)pyrimidine (R03471, EC 2.7.1.49). Catalysed by hydroxymethylpyrimidine/phosphomethylpyrimidine kinase: NI36_10245.
- 5-(2-Hydroxyethyl)-4-methylthiazole => 4-Methyl-5-(2-phosphooxyethyl)thiazole. ATP + 5-(2-Hydroxyethyl)-4-methylthiazole <=> ADP + 4-Methyl-5-(2-phosphooxyethyl)thiazole (R04448, EC 2.7.1.50). Catalysed by hydroxyethylthiazole kinase: NI36_10240.
- Enzyme N6-(dihydrolipoyl)lysine <=> Enzyme N6-(lipoyl)lysine. Enzyme N6-(dihydrolipoyl)lysine + NAD+ <=> Enzyme N6-(lipoyl)lysine + NADH + H+ (R07618, EC 1.8.1.4). Catalysed by dihydrolipoyl dehydrogenase: NI36_05265, NI36_08200.
- Pyridoxal <=> Pyridoxal phosphate. ATP + Pyridoxal <=> ADP + Pyridoxal phosphate (R00174, EC 2.7.1.35). Catalysed by pyridoxine kinase: NI36_02885.
- L-Methionine => S-Adenosyl-L-methionine. Orthophosphate + Diphosphate + S-Adenosyl-L-methionine <=> ATP + L-Methionine + H2O (R00177, EC 2.5.1.6). Catalysed by S-adenosylmethionine synthetase: NI36_09570.
- Pyridoxine <=> Pyridoxine phosphate. ATP + Pyridoxine <=> ADP + Pyridoxine phosphate (R01909, EC 2.7.1.35). Catalysed by pyridoxine kinase: NI36_02885.
- L-Cysteine => [Enzyme]-S-sulfanylcysteine. [Enzyme]-cysteine + L-Cysteine <=> [Enzyme]-S-sulfanylcysteine + L-Alanine (R07460, EC 2.8.1.7). Catalysed by cysteine desulfurase: NI36_08725, NI36_09180.
- Octanoic acid => [Lipoyl-carrier protein E2]-N6-octanoyl-L-lysine. ATP + Octanoic acid + Lipoyl-carrier protein E2 <=> [Lipoyl-carrier protein E2]-N6-octanoyl-L-lysine + AMP + Diphosphate (R12429, EC 6.3.1.20). Catalysed by lipoate---protein ligase: NI36_01550, NI36_04900.
- 7,8-Dihydrobiopterin => Tetrahydrobiopterin. Tetrahydrobiopterin + NADP+ <=> 7,8-Dihydrobiopterin + NADPH + H+ (R11765, EC 1.5.1.3). Catalysed by dihydrofolate reductase: NI36_07045.
- THF-polyglutamate <=> THF-polyglutamate. ATP + THF-polyglutamate(n) + L-Glutamate <=> ADP + Orthophosphate + THF-polyglutamate(n+1) (R04241, EC 6.3.2.17). Catalysed by dihydrofolate synthase / folylpolyglutamate synthase: NI36_08895.

Name of this pathway: Biosynthesis of cofactors - Staphylococcus aureus MS4
KEGG pathway sams01240
Class: Pathway map

## Modules complete in this genome
- Riboflavin biosynthesis, plants and bacteria, GTP => riboflavin/FMN/FAD (M00125)
- Tetrahydrofolate biosynthesis, GTP => THF (M00126)
- Pyrimidine ribonucleotide biosynthesis, UMP => UDP/UTP,CDP/CTP (M00052)
- C1-unit interconversion, prokaryotes (M00140)
- Menaquinone biosynthesis, chorismate (+ polyprenyl-PP) => menaquinol (M00116)
- Pantothenate biosynthesis, valine/L-aspartate => pantothenate (M00119)
- Coenzyme A biosynthesis, pantothenate => CoA (M00120)
- Biotin biosynthesis, pimeloyl-ACP/CoA => biotin (M00123)
- Biotin biosynthesis, BioW pathway, pimelate => pimeloyl-CoA => biotin (M00577)
- Lipoic acid biosynthesis, animals and bacteria, octanoyl-ACP => dihydrolipoyl-H => dihydrolipoyl-E2 (M00883)
- Molybdenum cofactor biosynthesis, GTP => molybdenum cofactor (M00880)
- Heme biosynthesis, bacteria, glutamyl-tRNA => coproporphyrin III => heme (M00926)
- Pyridoxal phosphate biosynthesis, R5P + glyceraldehyde-3P + glutamine => pyridoxal-P (M00916)
